# Lipoic acid metabolism - Sinorhizobium meliloti AK83
KEGG pathway smk00785
Organism: Sinorhizobium meliloti AK83 (Prokaryotes > Bacteria > Alphaproteobacteria > Sinorhizobium)
The steps and any description are KEGG's general ones. This genome's genes are matched to them by orthology.
Class: Metabolism > Metabolism of cofactors and vitamins

Pyruvate oxidation, pyruvate => acetyl-CoA (module M00307, complete in this genome)
1. Pyruvate + Thiamin diphosphate => 2-(alpha-Hydroxyethyl)thiamine diphosphate. Pyruvate + Thiamin diphosphate <=> 2-(alpha-Hydroxyethyl)thiamine diphosphate + CO2 (R00014, EC 1.2.4.1). Catalysed by pyruvate dehydrogenase E1 component subunit alpha: Sinme_1246; pyruvate dehydrogenase E1 component subunit beta: Sinme_1247.
2. 2-(alpha-Hydroxyethyl)thiamine diphosphate + Enzyme N6-(lipoyl)lysine <=> [Dihydrolipoyllysine-residue acetyltransferase] S-acetyldihydrolipoyllysine + Thiamin diphosphate (R03270, EC 1.2.4.1). Catalysed by pyruvate dehydrogenase E1 component subunit alpha: Sinme_1246; pyruvate dehydrogenase E1 component subunit beta: Sinme_1247.
3. [Dihydrolipoyllysine-residue acetyltransferase] S-acetyldihydrolipoyllysine => Acetyl-CoA + Enzyme N6-(dihydrolipoyl)lysine. Acetyl-CoA + Enzyme N6-(dihydrolipoyl)lysine <=> CoA + [Dihydrolipoyllysine-residue acetyltransferase] S-acetyldihydrolipoyllysine (R02569, EC 2.3.1.12). Catalysed by pyruvate dehydrogenase E2 component (dihydrolipoyllysine-residue acetyltransferase): Sinme_1248.
  Alternative to steps 1-3: Pyruvate => Acetyl-CoA. Pyruvate + CoA + NAD+ <=> Acetyl-CoA + CO2 + NADH + H+ (R00209, EC 1.2.1.104). Catalysed by pyruvate dehydrogenase E1 component subunit alpha: Sinme_1246; pyruvate dehydrogenase E1 component subunit beta: Sinme_1247; dihydrolipoyl dehydrogenase: Sinme_1251, Sinme_2991, Sinme_3101; pyruvate dehydrogenase E2 component (dihydrolipoyllysine-residue acetyltransferase): Sinme_1248.
4. Enzyme N6-(dihydrolipoyl)lysine <=> Enzyme N6-(lipoyl)lysine. Enzyme N6-(dihydrolipoyl)lysine + NAD+ <=> Enzyme N6-(lipoyl)lysine + NADH + H+ (R07618, EC 1.8.1.4). Catalysed by dihydrolipoyl dehydrogenase: Sinme_1251, Sinme_2991, Sinme_3101.

Lipoic acid biosynthesis, plants and bacteria, octanoyl-ACP => dihydrolipoyl-E2/H (module M00881, complete in this genome)
1. Octanoyl-[acp] => [Lipoyl-carrier protein E2]-N6-octanoyl-L-lysine. Octanoyl-[acp] + Lipoyl-carrier protein E2 <=> [Lipoyl-carrier protein E2]-N6-octanoyl-L-lysine + Acyl-carrier protein (R12427, EC 2.3.1.181). Catalysed by lipoyl(octanoyl) transferase: Sinme_1190.
2. [Lipoyl-carrier protein E2]-N6-octanoyl-L-lysine => Enzyme N6-(dihydrolipoyl)lysine. [Lipoyl-carrier protein E2]-N6-octanoyl-L-lysine + [Fe-S] cluster scaffold protein carrying a [4Fe-4S]2+ cluster + 2 S-Adenosyl-L-methionine + 2 Reduced [2Fe-2S] ferredoxin + 8 H+ <=> Enzyme N6-(dihydrolipoyl)lysine + [Fe-S] cluster scaffold protein + 2 Hydrogen sulfide + 4 Fe2+ + 2 L-Methionine + 2 5'-Deoxyadenosine + 2 Oxidized [2Fe-2S] ferredoxin (R12423, EC 2.8.1.8). Catalysed by lipoyl synthase: Sinme_1253.
3. From the substrate of step 1: Octanoyl-[acp] => [Glycine cleavage system H]-N6-octanoyl-L-lysine. Octanoyl-[acp] + Glycine cleavage system H <=> [Glycine cleavage system H]-N6-octanoyl-L-lysine + Acyl-carrier protein (R12428, EC 2.3.1.181). Catalysed by lipoyl(octanoyl) transferase: Sinme_1190.
4. [Glycine cleavage system H]-N6-octanoyl-L-lysine => Dihydrolipoylprotein. [Glycine cleavage system H]-N6-octanoyl-L-lysine + [Fe-S] cluster scaffold protein carrying a [4Fe-4S]2+ cluster + 2 S-Adenosyl-L-methionine + 2 Reduced [2Fe-2S] ferredoxin + 8 H+ <=> Dihydrolipoylprotein + [Fe-S] cluster scaffold protein + 2 Hydrogen sulfide + 4 Fe2+ + 2 L-Methionine + 2 5'-Deoxyadenosine + 2 Oxidized [2Fe-2S] ferredoxin (R12424, EC 2.8.1.8). Catalysed by lipoyl synthase: Sinme_1253.

Glycine cleavage system (module M00621, complete in this genome)
1. Glycine + Lipoylprotein <=> [Protein]-S8-aminomethyldihydrolipoyllysine + CO2 (R03425, EC 1.4.4.2). Catalysed by glycine cleavage system P protein (glycine dehydrogenase): Sinme_1350.
2. [Protein]-S8-aminomethyldihydrolipoyllysine + Tetrahydrofolate <=> Dihydrolipoylprotein + 5,10-Methylenetetrahydrofolate + Ammonia (R04125, EC 2.1.2.10). Catalysed by glycine cleavage system T protein (aminomethyltransferase): Sinme_1352.
3. Dihydrolipoylprotein <=> Lipoylprotein. Dihydrolipoylprotein + NAD+ <=> Lipoylprotein + NADH + H+ (R03815, EC 1.8.1.4). Catalysed by dihydrolipoyl dehydrogenase: Sinme_1251, Sinme_2991, Sinme_3101.
4. From the substrate of step 2: Glycine + Tetrahydrofolate => Ammonia + 5,10-Methylenetetrahydrofolate. Glycine + Tetrahydrofolate + NAD+ <=> 5,10-Methylenetetrahydrofolate + Ammonia + CO2 + NADH + H+ (R01221, EC 1.4.1.27). Catalysed by glycine cleavage system P protein (glycine dehydrogenase): Sinme_1350; dihydrolipoyl dehydrogenase: Sinme_1251, Sinme_2991, Sinme_3101; glycine cleavage system T protein (aminomethyltransferase): Sinme_1352; glycine cleavage system H protein: Sinme_1351.

Further reactions
  Links Enzyme N6-(dihydrolipoyl)lysine + 2-Methylpropanoyl-CoA and [Dihydrolipoyllysine-residue (2-methylpropanoyl)transferase] S-(2-methylpropanoyl)dihydrolipoyllysine. 2-Methylpropanoyl-CoA + Enzyme N6-(dihydrolipoyl)lysine <=> CoA + [Dihydrolipoyllysine-residue (2-methylpropanoyl)transferase] S-(2-methylpropanoyl)dihydrolipoyllysine (R02662, EC 2.3.1.168). Catalysed by 2-oxoisovalerate dehydrogenase E2 component (dihydrolipoyl transacylase): Sinme_2990.
  Links Enzyme N6-(dihydrolipoyl)lysine + (S)-2-Methylbutanoyl-CoA and [Dihydrolipoyllysine-residue (2-methylpropanoyl)transferase] S-(2-methylbutanoyl)dihydrolipoyllysine. (S)-2-Methylbutanoyl-CoA + Enzyme N6-(dihydrolipoyl)lysine <=> CoA + [Dihydrolipoyllysine-residue (2-methylpropanoyl)transferase] S-(2-methylbutanoyl)dihydrolipoyllysine (R03174, EC 2.3.1.168). Catalysed by 2-oxoisovalerate dehydrogenase E2 component (dihydrolipoyl transacylase): Sinme_2990.
  Links Enzyme N6-(dihydrolipoyl)lysine + 3-Methylbutanoyl-CoA and [Dihydrolipoyllysine-residue (2-methylpropanoyl)transferase] S-(3-methylbutanoyl)dihydrolipoyllysine. 3-Methylbutanoyl-CoA + Enzyme N6-(dihydrolipoyl)lysine <=> CoA + [Dihydrolipoyllysine-residue (2-methylpropanoyl)transferase] S-(3-methylbutanoyl)dihydrolipoyllysine (R04097, EC 2.3.1.168). Catalysed by 2-oxoisovalerate dehydrogenase E2 component (dihydrolipoyl transacylase): Sinme_2990.
  2-Oxoglutarate + Thiamin diphosphate => 3-Carboxy-1-hydroxypropyl-ThPP. 2-Oxoglutarate + Thiamin diphosphate <=> 3-Carboxy-1-hydroxypropyl-ThPP + CO2 (R00621, EC 1.2.4.2). Catalysed by 2-oxoglutarate dehydrogenase E1 component: Sinme_3106.
  3-Carboxy-1-hydroxypropyl-ThPP + Enzyme N6-(lipoyl)lysine <=> [Dihydrolipoyllysine-residue succinyltransferase] S-succinyldihydrolipoyllysine + Thiamin diphosphate (R03316, EC 1.2.4.2). Catalysed by 2-oxoglutarate dehydrogenase E1 component: Sinme_3106.
  Links Thiamin diphosphate + 3-Methyl-2-oxobutanoic acid and 2-Methyl-1-hydroxypropyl-ThPP. 3-Methyl-2-oxobutanoic acid + Thiamin diphosphate <=> 2-Methyl-1-hydroxypropyl-ThPP + CO2 (R07599, EC 1.2.4.4). Catalysed by 2-oxoisovalerate dehydrogenase E1 component subunit alpha: Sinme_2988; 2-oxoisovalerate dehydrogenase E1 component subunit beta: Sinme_2989; 2-oxoisovalerate dehydrogenase E1 component: Sinme_4150.
  Links 2-Methyl-1-hydroxypropyl-ThPP + Enzyme N6-(lipoyl)lysine and Thiamin diphosphate + [Dihydrolipoyllysine-residue (2-methylpropanoyl)transferase] S-(2-methylpropanoyl)dihydrolipoyllysine. 2-Methyl-1-hydroxypropyl-ThPP + Enzyme N6-(lipoyl)lysine <=> [Dihydrolipoyllysine-residue (2-methylpropanoyl)transferase] S-(2-methylpropanoyl)dihydrolipoyllysine + Thiamin diphosphate (R07600, EC 1.2.4.4). Catalysed by 2-oxoisovalerate dehydrogenase E1 component subunit alpha: Sinme_2988; 2-oxoisovalerate dehydrogenase E1 component subunit beta: Sinme_2989; 2-oxoisovalerate dehydrogenase E1 component: Sinme_4150.
  Links Thiamin diphosphate + 4-Methyl-2-oxopentanoate and 3-Methyl-1-hydroxybutyl-ThPP. 4-Methyl-2-oxopentanoate + Thiamin diphosphate <=> 3-Methyl-1-hydroxybutyl-ThPP + CO2 (R07601, EC 1.2.4.4). Catalysed by 2-oxoisovalerate dehydrogenase E1 component subunit alpha: Sinme_2988; 2-oxoisovalerate dehydrogenase E1 component subunit beta: Sinme_2989; 2-oxoisovalerate dehydrogenase E1 component: Sinme_4150.
  Links 3-Methyl-1-hydroxybutyl-ThPP + Enzyme N6-(lipoyl)lysine and Thiamin diphosphate + [Dihydrolipoyllysine-residue (2-methylpropanoyl)transferase] S-(3-methylbutanoyl)dihydrolipoyllysine. 3-Methyl-1-hydroxybutyl-ThPP + Enzyme N6-(lipoyl)lysine <=> [Dihydrolipoyllysine-residue (2-methylpropanoyl)transferase] S-(3-methylbutanoyl)dihydrolipoyllysine + Thiamin diphosphate (R07602, EC 1.2.4.4). Catalysed by 2-oxoisovalerate dehydrogenase E1 component subunit alpha: Sinme_2988; 2-oxoisovalerate dehydrogenase E1 component subunit beta: Sinme_2989; 2-oxoisovalerate dehydrogenase E1 component: Sinme_4150.
  Links Thiamin diphosphate + (S)-3-Methyl-2-oxopentanoic acid and 2-Methyl-1-hydroxybutyl-ThPP. (S)-3-Methyl-2-oxopentanoic acid + Thiamin diphosphate <=> 2-Methyl-1-hydroxybutyl-ThPP + CO2 (R07603, EC 1.2.4.4). Catalysed by 2-oxoisovalerate dehydrogenase E1 component subunit alpha: Sinme_2988; 2-oxoisovalerate dehydrogenase E1 component subunit beta: Sinme_2989; 2-oxoisovalerate dehydrogenase E1 component: Sinme_4150.
  Links 2-Methyl-1-hydroxybutyl-ThPP + Enzyme N6-(lipoyl)lysine and Thiamin diphosphate + [Dihydrolipoyllysine-residue (2-methylpropanoyl)transferase] S-(2-methylbutanoyl)dihydrolipoyllysine. 2-Methyl-1-hydroxybutyl-ThPP + Enzyme N6-(lipoyl)lysine <=> [Dihydrolipoyllysine-residue (2-methylpropanoyl)transferase] S-(2-methylbutanoyl)dihydrolipoyllysine + Thiamin diphosphate (R07604, EC 1.2.4.4). Catalysed by 2-oxoisovalerate dehydrogenase E1 component subunit alpha: Sinme_2988; 2-oxoisovalerate dehydrogenase E1 component subunit beta: Sinme_2989; 2-oxoisovalerate dehydrogenase E1 component: Sinme_4150.
  [Dihydrolipoyllysine-residue succinyltransferase] S-glutaryldihydrolipoyllysine => Enzyme N6-(dihydrolipoyl)lysine + Glutaryl-CoA. Glutaryl-CoA + Enzyme N6-(dihydrolipoyl)lysine <=> CoA + [Dihydrolipoyllysine-residue succinyltransferase] S-glutaryldihydrolipoyllysine (R02571, EC 2.3.1.61). Catalysed by 2-oxoglutarate dehydrogenase E2 component (dihydrolipoamide succinyltransferase): Sinme_3105, Sinme_4151.
  [Dihydrolipoyllysine-residue succinyltransferase] S-succinyldihydrolipoyllysine => Succinyl-CoA + Enzyme N6-(dihydrolipoyl)lysine. Succinyl-CoA + Enzyme N6-(dihydrolipoyl)lysine <=> CoA + [Dihydrolipoyllysine-residue succinyltransferase] S-succinyldihydrolipoyllysine (R02570, EC 2.3.1.61). Catalysed by 2-oxoglutarate dehydrogenase E2 component (dihydrolipoamide succinyltransferase): Sinme_3105, Sinme_4151.

Modules complete in this genome
  Glycine cleavage system (M00621)
  Pyruvate oxidation, pyruvate => acetyl-CoA (M00307)
  Lipoic acid biosynthesis, plants and bacteria, octanoyl-ACP => dihydrolipoyl-E2/H (M00881)
